polyhydroxydecanoate biosynthesis in an organism or community that the file does not name
Subsystem of metaCycRxns (SysBioChalmers/RAVEN), a genome-scale metabolic model of an organism or community that the file does not name. It holds 3 reactions.

1. rxn03874, EC 4.2.1.119
   D-3-HYDROXYACYL-COA <-> trans-2,3-dehydroacyl-CoA + H2O

2. (R)-3-hydroxydecanoyl-CoA synthase
   (R)-3-Hydroxydecanoyl-[acyl-carrier protein] + CoA -> Acyl carrier protein + (3R)-hydroxydecanoyl-CoA
   Evidence: PMID 10788390

3. poly[(R)-3-hydroxydecanoate] polymerase
   (3R)-hydroxydecanoyl-CoA -> CoA